One subsystem of 1354.41 (emmamglass/Bacterial_Pathogens_GENRE_Database), a genome-scale metabolic model of Enterococcus hirae: 3 reactions and 6 genes.
The model file names no subsystems; reactions are grouped by the subsystem or pathway that their identifiers have in BiGG, VMH, KEGG or MetaCyc, so a group may be only a fragment of its pathway.
The model names genes by KEGG entries, such as ehr:EHR_13745. These are probably homologs, not this organism's own genes.

1. Acetyl-Coa C-Acyltransferase, Putative / 3-Ketoacyl-Coa Thiolase, Putative, EC 2.3.1.9
   2 Acetyl-CoA <=> CoA + Acetoacetyl-CoA  (cytosol)
   Genes: ehr:EHR_13745

2. primary_alcohol:NAD+ oxidoreductase, EC 1.1.1.1, 1.1.1.71
   1-Alcohol + NAD <=> RCHO + NADH + H+  (cytosol)
   Genes: efc:EFAU004_00331 or ehr:EHR_03695 or lros:LROSL1_0248 or reh:H16_B1699

3. Probable Enoyl-Coa Hydratase/Isomerase, EC 4.2.1.-, 4.2.1.17, 4.2.1.55
   H2O + Crotonyl-CoA <=> (S)-3-Hydroxybutyryl-CoA  (cytosol)
   Genes: dex:HWD60_13890

Genes: ehr:EHR_13745, efc:EFAU004_00331, ehr:EHR_03695, lros:LROSL1_0248, reh:H16_B1699, dex:HWD60_13890

Subsystem: Fatty Acid Degradation